Arginine and proline metabolism in Eggerthella lenta DSM 2243
Subsystem of 479437.5 (emmamglass/PATHGENN), a genome-scale metabolic model of Eggerthella lenta DSM 2243. It holds 28 reactions and 43 genes.
The model file names no subsystems; reactions are grouped by the subsystem or pathway that their identifiers have in BiGG, VMH, KEGG or MetaCyc, so a group may be only a fragment of its pathway.
Identifiers like ele:Elen_1160 are KEGG genes, often of other species, which seem to stand in for this genome's matching genes.

1. Creatinine amidohydrolase, EC 3.5.2.10
   Creatinine + H2O ⇌ Creatine  (cytosol)
   Genes: ele:Elen_1160

2. Proline Racemase, EC 5.1.1.4
   L-Proline → D-Proline  (cytosol)
   Genes: apra:G3A50_21160

3. L-erythro-4-Hydroxyglutamate:2-oxoglutarate aminotransferase, EC 2.6.1.1, 2.6.1.23
   (2S,4R)-2-amino-4-hydroxypentanedioate + 2-Oxoglutarate ⇌ (2R)-2-hydroxy-4-oxopentanedioate + L-Glutamate  (cytosol)
   Genes: tna:CTN_1319 or ele:Elen_0186

4. ATP-L-glutamate 5-phosphotransferase, EC 2.7.2.11
   ATP + L-Glutamate ⇌ L-Glutamyl 5-phosphate + ADP  (cytosol)
   Genes: ele:Elen_2010

5. Glutamate-5-Semialdehyde Dehydrogenase, Glyoxysome, EC 1.2.1.41
   NADPH + H+ + L-Glutamyl 5-phosphate → L-Glutamate5-semialdehyde + NADP + Phosphate  (cytosol)
   Genes: ele:Elen_2009

6. Amino-Acid N-Acetyltransferase, EC 2.3.1.1
   Acetyl-CoA + L-Glutamate → N-Acetyl-L-glutamate + CoA + H+  (cytosol)
   Genes: dov:DSCO28_16580 or ele:Elen_2343 or ele:Elen_0033

7. ACETYLGLUTKIN-RXN, EC 2.7.2.8
   ATP + N-Acetyl-L-glutamate ⇌ n-acetylglutamyl-phosphate + ADP  (cytosol)
   Genes: ele:Elen_2342

8. N-Acetyl-G-Glutamyl-Phosphate Reductase, Irreversible, Mitochondrial, EC 1.2.1.38
   NADPH + H+ + n-acetylglutamyl-phosphate ⇌ 2-Acetamido-5-oxopentanoate + NADP + Phosphate  (cytosol)
   Genes: ele:Elen_2344

9. 2-N-acetyl-L-ornithine:2-oxoglutarate 5-aminotransferase, EC 2.6.1.11
   2-Oxoglutarate + N-Acetylornithine ⇌ L-Glutamate + 2-Acetamido-5-oxopentanoate  (cytosol)
   Genes: ele:Elen_2341

10. 2-N-acetyl-L-ornithine:L-glutamate N-acetyltransferase, EC 2.3.1.35
   N-Acetylornithine + L-Glutamate ⇌ Ornithine + N-Acetyl-L-glutamate  (cytosol)
   Genes: ele:Elen_2343 or ele:Elen_0033

11. L-Arginine:4-Aminobutanoate Amidinotransferase, EC 2.1.4.1
   GABA + L-Arginine ⇌ 4-Guanidinobutanoate + Ornithine  (cytosol)
   Genes: ele:Elen_0143

12. Carbamoyl-phosphate:L-ornithine carbamoyltransferase, EC 2.1.3.3
   Ornithine + Carbamoylphosphate → Phosphate + H+ + Citrulline  (cytosol)
   Genes: ele:Elen_1948 or swo:Swol_2287 or kcr:Kcr_0501 or ele:Elen_0413 or ele:Elen_2708 or stq:Spith_0607

13. Ornithine Decarboxylase, EC 4.1.1.17
   Ornithine + H+ → Putrescine + CO2  (cytosol)
   Genes: nsh:GXM_10276

14. ARGININE-DEIMINASE-RXN, EC 3.5.3.6
   H2O + L-Arginine → NH3 + Citrulline  (cytosol)
   Genes: pht:BLM14_25645 or amic:Ami3637_09000 or ele:Elen_0153 or ele:Elen_1949

15. Urea:carbon-dioxide ligase (ADP-forming), EC 6.3.4.6
   ATP + Urea + H2CO3 ⇌ ADP + Phosphate + H+ + Allophanate  (cytosol)
   Genes: hadh:FRZ61_06650

16. Urea-1-carboxylate amidohydrolase, EC 3.5.1.54
   Allophanate + H2O + 3 H+ → 2 CO2 + 2 NH3  (cytosol)
   Genes: rsp:RSP_3449

17. AGMATINE-DEIMINASE-RXN, EC 3.5.3.12
   Agmatine + H2O → N-Carbamoylputrescine + NH3  (cytosol)
   Genes: ele:Elen_0412 or ele:Elen_0672 or ele:Elen_0678 or ele:Elen_2192

18. N4-Acetylaminobutanal:NAD+ oxidoreductase, EC 1.2.1.3
   N4-Acetylaminobutanal + H2O + NAD ⇌ 4-Acetamidobutanoate + NADH + 2 H+  (cytosol)
   Genes: ele:Elen_2479 or ele:Elen_1838

19. 4-Aminobutyraldehyde:NAD+ oxidoreductase, EC 1.2.1.3
   4-Aminobutanal + H2O + NADP ⇌ NADPH + 2 H+ + GABA  (cytosol)
   Genes: ele:Elen_2479 or ele:Elen_1838

20. 1-pyrroline dehydrogenase, EC 1.2.1.-, 1.2.1.19, 1.2.1.3
   H2O + NAD + 4-Aminobutanal ⇌ NADH + 2 H+ + GABA  (cytosol)
   Genes: ele:Elen_2479 or ele:Elen_1838

21. 4-Guanidinobutanamide amidohydrolase, EC 3.5.1.4
   4-Guanidinobutanamide + H2O → NH3 + 4-Guanidinobutanoate  (cytosol)
   Genes: ele:Elen_2995 or lagg:B0E33_10030 or ele:Elen_2928 or ele:Elen_0762

22. Creatinine iminohydrolase, EC 3.5.4.1, 3.5.4.21
   H2O + H+ + Creatinine ⇌ N-Methylhydantoin + NH3  (cytosol)
   Genes: loki:Lokiarch_40350

23. N-Methylimidazolidine-2,4-dione amidohydrolase (ATP-hydrolysing), EC 3.5.2.14
   N-Methylhydantoin + 2 H2O + ATP → N-Carbamoylsarcosine + ADP + Phosphate + 2 H+  (cytosol)
   Genes: noa:BKM31_08535 or dwd:DSCW_20660

24. rxn05124, EC 1.4.3.-, 1.4.3.M3
   gamma-L-Glutamylputrescine + H2O + O2 → gamma-glutamyl-gamma-butyraldehyde + NH3 + H2O2  (cytosol)
   Genes: btt:HD73_0482

25. 1-pyrroline-5-carboxylate reductase, EC 1.5.1.2
   NADP + L-Proline ⇌ 1-Pyrroline-5-carboxylate + NADPH + 2 H+  (cytosol)
   Genes: tphg:FUT81_06700 or fpla:A4U99_07255 or ele:Elen_2285

26. 1-pyrroline-5-carboxylate reductase, EC 1.5.1.2
   NAD + L-Proline ⇌ NADH + 2 H+ + 1-Pyrroline-5-carboxylate  (cytosol)
   Genes: tphg:FUT81_06700 or fpla:A4U99_07255 or ele:Elen_2285

27. HPROa, EC 1.5.1.2
   trans-4-Hydroxy-L-proline + NAD ⇌ 3-Hydroxy-L-1-pyrroline-5-carboxylate + NADH + 2 H+  (cytosol)
   Genes: tphg:FUT81_06700 or fpla:A4U99_07255 or ele:Elen_2285

28. L-hydroxyproline dehydrogenase (NADP), EC 1.5.1.2
   NADP + trans-4-Hydroxy-L-proline ⇌ NADPH + 2 H+ + 3-Hydroxy-L-1-pyrroline-5-carboxylate  (cytosol)
   Genes: tphg:FUT81_06700 or fpla:A4U99_07255 or ele:Elen_2285